One subsystem of Path2Models BMID000000142570, a genome-scale metabolic model of Pseudomonas putida (strain DOT-T1E): 6 reactions and 4 genes.
The model assigns no subsystems; reactions are grouped by the KEGG pathway of their KEGG reaction, so a group may be only a fragment of its pathway. Arrows are two-way because the pipeline did not curate directions.

1. D-glyceraldehyde-3-phosphate aldose-ketose-isomerase, EC 5.3.1.1
   glycerone phosphate <=> D-glyceraldehyde 3-phosphate  (intracellular)
   Genes: T1E_0642

2. 1D-myo-Inositol 3-phosphate phosphohydrolase, EC 3.1.3.25
   H2O + 1D-myo-inositol 3-phosphate(2-) <=> myo-inositol + phosphate  (intracellular)
   Genes: T1E_4162

3. 1D-myo-Inositol 4-phosphate phosphohydrolase, EC 3.1.3.25
   H2O + 1D-myo-inositol 4-phosphate(2-) <=> myo-inositol + phosphate  (intracellular)
   Genes: T1E_4162

4. 1D-myo-Inositol 1-phosphate phosphohydrolase, EC 3.1.3.25
   H2O + 1D-myo-inositol 1-phosphate(2-) <=> myo-inositol + phosphate  (intracellular)
   Genes: T1E_4162

5. 3-Oxopropanoate:NAD+ oxidoreductase (decarboxylating, CoA-acetylating), EC 1.2.1.-, 1.2.1.18, 1.2.1.27
   CoA + 3-oxopropanoate + NAD(+) <=> NADH(2-) + CO(2) + acetyl-CoA(4-)  (intracellular)
   Genes: T1E_0843 or T1E_3768

6. 3-Oxopropanoate:NADP+ oxidoreductase (decarboxylating, CoA-acetylating), EC 1.2.1.-, 1.2.1.18
   CO(2) + acetyl-CoA(4-) + NADPH <=> CoA + 3-oxopropanoate + NADP(+)  (intracellular)
   Genes: T1E_0843 or T1E_3768

Genes: T1E_0642, T1E_0843, T1E_3768, T1E_4162

Subsystem: Inositol phosphate metabolism